# Porphyrin metabolism - Streptomyces sp. VN1
KEGG pathway strv00860
Organism: Streptomyces sp. VN1 (Prokaryotes > Bacteria > Actinomycetota > Streptomyces)
Projected from a reference pathway through KEGG orthologs, so not all of it need apply to this organism.
Only part of this genome's gene assignments is listed here.
Class: Metabolism > Metabolism of cofactors and vitamins

[Cobalamin biosynthesis, cobyrinate a,c-diamide => cobalamin (module M00122, partly present)]
Step 1: Cob(II)yrinate a,c diamide => Adenosyl cobyrinate a,c diamide. 2 ATP + 2 Cob(II)yrinate a,c diamide + [Reduced NADPH---hemoprotein reductase] <=> 2 Triphosphate + 2 Adenosyl cobyrinate a,c diamide + [Oxidized NADPH---hemoprotein reductase] (R12184, EC 2.5.1.17). Catalysed by cob(I)alamin adenosyltransferase: cobO (EZV63_07460).
Step 2: Adenosyl cobyrinate a,c diamide => Adenosyl cobyrinate hexaamide. Reaction R05225.
Step 3: Adenosyl cobyrinate hexaamide => Adenosyl cobinamide. Reaction R07302.
Step 4: Adenosyl cobinamide => Adenosyl cobinamide phosphate. Adenosyl cobinamide + ATP <=> Adenosyl cobinamide phosphate + ADP (R05221, EC 2.7.1.156). Catalysed by adenosylcobinamide kinase / adenosylcobinamide-phosphate guanylyltransferase: EZV63_09020. Alternatively: Adenosyl cobinamide + GTP <=> Adenosyl cobinamide phosphate + GDP (R06558, EC 2.7.1.156). Catalysed by adenosylcobinamide kinase / adenosylcobinamide-phosphate guanylyltransferase: EZV63_09020.
Step 5: Adenosyl cobinamide phosphate => Adenosine-GDP-cobinamide. Adenosyl cobinamide phosphate + GTP <=> Adenosine-GDP-cobinamide + Diphosphate (R05222, EC 2.7.7.62). Catalysed by adenosylcobinamide kinase / adenosylcobinamide-phosphate guanylyltransferase: EZV63_09020.
Step 6: New starting compound: Dimethylbenzimidazole => N1-(5-Phospho-alpha-D-ribosyl)-5,6-dimethylbenzimidazole. Nicotinate D-ribonucleotide + Dimethylbenzimidazole <=> Nicotinate + N1-(5-Phospho-alpha-D-ribosyl)-5,6-dimethylbenzimidazole + H+ (R04148, EC 2.4.2.21). Catalysed by nicotinate-nucleotide--dimethylbenzimidazole phosphoribosyltransferase: cobT (EZV63_06010), cobT (EZV63_09030).
Step 7: N1-(5-Phospho-alpha-D-ribosyl)-5,6-dimethylbenzimidazole => alpha-Ribazole. Reaction R04594.
Step 8: Adenosine-GDP-cobinamide + alpha-Ribazole => Cobamide coenzyme. Cobamide coenzyme + GMP <=> Adenosine-GDP-cobinamide + alpha-Ribazole (R05223, EC 2.7.8.26). Catalysed by adenosylcobinamide-GDP ribazoletransferase: EZV63_09035.

[Siroheme biosynthesis, glutamyl-tRNA => siroheme (module M00846, partly present)]
Step 1: L-Glutamyl-tRNA(Glu) => (S)-4-Amino-5-oxopentanoate. Reaction R04109.
Step 2: (S)-4-Amino-5-oxopentanoate => 5-Aminolevulinate. 5-Aminolevulinate <=> (S)-4-Amino-5-oxopentanoate (R02272, EC 5.4.3.8). Catalysed by glutamate-1-semialdehyde 2,1-aminomutase: hemL (EZV63_20655).
Step 3: 5-Aminolevulinate => Porphobilinogen. 2 5-Aminolevulinate <=> Porphobilinogen + 2 H2O (R00036, EC 4.2.1.24). Catalysed by porphobilinogen synthase: hemB (EZV63_20335).
Step 4: Porphobilinogen => Hydroxymethylbilane. 4 Porphobilinogen + H2O <=> Hydroxymethylbilane + 4 Ammonia (R00084, EC 2.5.1.61). Catalysed by hydroxymethylbilane synthase: hemC (EZV63_02480), hemC (EZV63_20310).
Step 5: Hydroxymethylbilane => Uroporphyrinogen III. Reaction R03165.
Step 6: Uroporphyrinogen III => Precorrin 2. 2 S-Adenosyl-L-methionine + Uroporphyrinogen III <=> 2 S-Adenosyl-L-homocysteine + Precorrin 2 (R03194, EC 2.1.1.107). Catalysed by uroporphyrin-III C-methyltransferase / precorrin-2 dehydrogenase / sirohydrochlorin ferrochelatase: cobA (EZV63_06005).
Step 7: Precorrin 2 => Sirohydrochlorin. Precorrin 2 + NAD+ <=> Sirohydrochlorin + NADH + H+ (R03947, EC 1.3.1.76). Catalysed by uroporphyrin-III C-methyltransferase / precorrin-2 dehydrogenase / sirohydrochlorin ferrochelatase: cobA.
Step 8: Sirohydrochlorin => Siroheme. Siroheme + 2 H+ <=> Fe2+ + Sirohydrochlorin (R02864, EC 4.99.1.4). Catalysed by uroporphyrin-III C-methyltransferase / precorrin-2 dehydrogenase / sirohydrochlorin ferrochelatase: cobA.

[Heme biosynthesis, plants and bacteria, glutamate => heme (module M00121, partly present)]
Step 1: L-Glutamate => L-Glutamyl-tRNA(Glu). Reaction R05578.
Step 2: L-Glutamyl-tRNA(Glu) => (S)-4-Amino-5-oxopentanoate. Reaction R04109.
Step 3: (S)-4-Amino-5-oxopentanoate => 5-Aminolevulinate. Reaction R02272 (hemL), as in step 2 of module M00846.
Step 4: 5-Aminolevulinate => Porphobilinogen. Reaction R00036 (hemB), as in step 3 of module M00846.
Step 5: Porphobilinogen => Hydroxymethylbilane. Reaction R00084 (hemC), as in step 4 of module M00846.
Step 6: Hydroxymethylbilane => Uroporphyrinogen III. Reaction R03165.
Step 7: Uroporphyrinogen III => Coproporphyrinogen III. Uroporphyrinogen III <=> Coproporphyrinogen III + 4 CO2 (R03197, EC 4.1.1.37). Catalysed by uroporphyrinogen decarboxylase: hemE (EZV63_28390).
Step 8: Coproporphyrinogen III => Protoporphyrinogen IX. Reaction R03220 or R06895.
Step 9: Protoporphyrinogen IX => Protoporphyrin. Protoporphyrinogen IX + 3 Oxygen <=> Protoporphyrin + 3 Hydrogen peroxide (R03222, EC 1.3.3.4). Catalysed by protoporphyrinogen/coproporphyrinogen III oxidase: hemG (EZV63_28480).
Step 10: Protoporphyrin => Heme. Reaction R00310.

[Further reactions]
* Cobalt-precorrin 4 => Cobalt-precorrin 5A. Cobalt-precorrin 4 + S-Adenosyl-L-methionine <=> Cobalt-precorrin 5A + S-Adenosyl-L-homocysteine (R05810, EC 2.1.1.271). Catalysed by precorrin-4/cobalt-precorrin-4 C11-methyltransferase: cobM (EZV63_20540).
* Cobalt-dihydro-precorrin 6 => Cobalt-precorrin 7. Cobalt-dihydro-precorrin 6 + S-Adenosyl-L-methionine <=> Cobalt-precorrin 7 + S-Adenosyl-L-homocysteine + CO2 (R07774, EC 2.1.1.196). Catalysed by precorrin-6B C5,15-methyltransferase / cobalt-precorrin-6B C5,C15-methyltransferase: cbiE (EZV63_06015), cbiE (EZV63_20535).
* Cobalt-precorrin 7 => Cobalt-precorrin 8. Cobalt-precorrin 7 + S-Adenosyl-L-methionine <=> Cobalt-precorrin 8 + S-Adenosyl-L-homocysteine (R07775, EC 2.1.1.289). Catalysed by precorrin-6B C5,15-methyltransferase / cobalt-precorrin-6B C5,C15-methyltransferase: cbiE.
* Cobalt-precorrin 8 <=> Cobyrinate (R05814, EC 5.4.99.60). Catalysed by precorrin-8X/cobalt-precorrin-8 methylmutase: EZV63_20560.
* Precorrin 3A => Precorrin 3B. Precorrin 3A + Oxygen + NADH + H+ <=> Precorrin 3B + NAD+ + H2O (R05217, EC 1.14.13.83). Catalysed by precorrin-3B synthase: cobG (EZV63_20565).
* Precorrin 4 => Precorrin 5. S-Adenosyl-L-methionine + Precorrin 4 <=> S-Adenosyl-L-homocysteine + Precorrin 5 (R05181, EC 2.1.1.133). Catalysed by precorrin-4/cobalt-precorrin-4 C11-methyltransferase: cobM.
* Precorrin 5 => Precorrin 6X. Precorrin 6X + Acetate + S-Adenosyl-L-homocysteine <=> Precorrin 5 + S-Adenosyl-L-methionine + H2O (R05219, EC 2.1.1.152). Catalysed by precorrin-6A synthase: cobF (EZV63_32435).
* Precorrin 6Y => Precorrin 8X. 2 S-Adenosyl-L-methionine + Precorrin 6Y <=> 2 S-Adenosyl-L-homocysteine + Precorrin 8X + CO2 (R05149, EC 2.1.1.132). Catalysed by precorrin-6B C5,15-methyltransferase / cobalt-precorrin-6B C5,C15-methyltransferase: cbiE.
* Precorrin 8X <=> Hydrogenobyrinate (R05177, EC 5.4.99.61). Catalysed by precorrin-8X/cobalt-precorrin-8 methylmutase: EZV63_20560.
* Hydrogenobyrinate a,c diamide => Cob(II)yrinate a,c diamide. Hydrogenobyrinate a,c diamide + Cobalt ion + ATP + H2O <=> Cob(II)yrinate a,c diamide + Orthophosphate + ADP + H+ (R05227, EC 6.6.1.2). Catalysed by cobaltochelatase CobN: cobN (EZV63_20570).
* Coproporphyrinogen III => Coproporphyrin III. Coproporphyrinogen III + 3 Oxygen <=> Coproporphyrin III + 3 Hydrogen peroxide (R04178, EC 1.3.3.15). Catalysed by protoporphyrinogen/coproporphyrinogen III oxidase: hemG.
* Cob(I)yrinate a,c diamide => Adenosyl cobyrinate a,c diamide. Cob(I)yrinate a,c diamide + ATP <=> Adenosyl cobyrinate a,c diamide + Triphosphate (R05220, EC 2.5.1.17). Catalysed by cob(I)alamin adenosyltransferase: cobO.
* Uroporphyrinogen I => Coproporphyrinogen I. Uroporphyrinogen I <=> Coproporphyrinogen I + 4 CO2 (R04972, EC 4.1.1.37). Catalysed by uroporphyrinogen decarboxylase: hemE.
* Fe2+ => Fe3+. Oxygen + 4 Fe2+ + 4 H+ <=> 4 Fe3+ + 2 H2O (R00078, EC 1.16.3.1). Catalysed by bacterioferritin: bfr (EZV63_08725).
* Cob(I)alamin => Cobamide coenzyme. ATP + Cob(I)alamin <=> Triphosphate + Cobamide coenzyme (R01492, EC 2.5.1.17). Catalysed by cob(I)alamin adenosyltransferase: cobO.
* Cobinamide => Adenosyl cobinamide. ATP + Cobinamide <=> Triphosphate + Adenosyl cobinamide (R07268, EC 2.5.1.17). Catalysed by cob(I)alamin adenosyltransferase: cobO.
